Pathway: Glycine, serine and threonine metabolism - Paenibacillus sp. 32O-W
KEGG pathway pow00260
Organism: Paenibacillus sp. 32O-W (Prokaryotes > Bacteria > Bacilli > Paenibacillus)
The steps and any description are KEGG's general ones. This genome's genes are matched to them by orthology.
Class: Metabolism > Amino acid metabolism

[Threonine biosynthesis, aspartate => homoserine => threonine (module M00018, complete in this genome)]
1) L-Aspartate => 4-Phospho-L-aspartate. ATP + L-Aspartate <=> ADP + 4-Phospho-L-aspartate (R00480, EC 2.7.2.4). Catalysed by aspartate kinase: IJ21_22090, IJ21_30220.
2) 4-Phospho-L-aspartate => L-Aspartate 4-semialdehyde. L-Aspartate 4-semialdehyde + Orthophosphate + NADP+ <=> 4-Phospho-L-aspartate + NADPH + H+ (R02291, EC 1.2.1.11). Catalysed by aspartate-semialdehyde dehydrogenase: IJ21_22080.
3) L-Aspartate 4-semialdehyde <=> L-Homoserine. L-Homoserine + NAD+ <=> L-Aspartate 4-semialdehyde + NADH + H+ (R01773, EC 1.1.1.3). Catalysed by homoserine dehydrogenase: IJ21_16050. Alternatively: L-Homoserine + NADP+ <=> L-Aspartate 4-semialdehyde + NADPH + H+ (R01775, EC 1.1.1.3). Catalysed by homoserine dehydrogenase: IJ21_16050.
4) L-Homoserine => O-Phospho-L-homoserine. ATP + L-Homoserine <=> ADP + O-Phospho-L-homoserine (R01771, EC 2.7.1.39). Catalysed by homoserine kinase: IJ21_16070; homoserine kinase type II: IJ21_09010.
5) O-Phospho-L-homoserine => L-Threonine. O-Phospho-L-homoserine + H2O <=> L-Threonine + Orthophosphate (R01466, EC 4.2.3.1). Catalysed by threonine synthase: IJ21_16060.

[Ectoine biosynthesis, aspartate => ectoine (module M00033, complete in this genome)]
1) L-Aspartate => 4-Phospho-L-aspartate. Reaction R00480 (IJ21_22090, IJ21_30220), as in step 1 of module M00018.
2) 4-Phospho-L-aspartate => L-Aspartate 4-semialdehyde. Reaction R02291 (IJ21_22080), as in step 2 of module M00018.
3) L-Aspartate 4-semialdehyde => L-2,4-Diaminobutanoate. L-Glutamate + L-Aspartate 4-semialdehyde <=> 2-Oxoglutarate + L-2,4-Diaminobutanoate (R06977, EC 2.6.1.76). Catalysed by diaminobutyrate-2-oxoglutarate transaminase: IJ21_09500, IJ21_46110.
4) L-2,4-Diaminobutanoate => N(gamma)-Acetyldiaminobutyrate. L-2,4-Diaminobutanoate + Acetyl-CoA <=> N(gamma)-Acetyldiaminobutyrate + CoA (R06978, EC 2.3.1.178). Catalysed by L-2,4-diaminobutyric acid acetyltransferase: IJ21_09490.
5) N(gamma)-Acetyldiaminobutyrate => Ectoine. N(gamma)-Acetyldiaminobutyrate <=> H2O + Ectoine (R06979, EC 4.2.1.108). Catalysed by L-ectoine synthase: IJ21_09510.

[Serine biosynthesis, glycerate-3P => serine (module M00020, complete in this genome)]
1) 3-Phospho-D-glycerate <=> 3-Phosphonooxypyruvate. 3-Phospho-D-glycerate + NAD+ <=> 3-Phosphonooxypyruvate + NADH + H+ (R01513, EC 1.1.1.95). Catalysed by D-3-phosphoglycerate dehydrogenase / 2-oxoglutarate reductase: IJ21_23320.
2) 3-Phosphonooxypyruvate <=> O-Phospho-L-serine. O-Phospho-L-serine + 2-Oxoglutarate <=> 3-Phosphonooxypyruvate + L-Glutamate (R04173, EC 2.6.1.52). Catalysed by phosphoserine aminotransferase: IJ21_14190.
3) O-Phospho-L-serine => L-Serine. O-Phospho-L-serine + H2O <=> L-Serine + Orthophosphate (R00582, EC 3.1.3.3). Catalysed by phosphoserine phosphatase: IJ21_25360.

[Betaine degradation, bacteria, betaine => pyruvate (module M00975, partly present)]
1) Betaine => N,N-Dimethylglycine. Reaction R13016. No gene is listed for this step.
2) N,N-Dimethylglycine => Sarcosine. Reaction R01564 or R01565 or R13028. No gene is listed for this step.
3) Sarcosine => Glycine. Sarcosine + H2O + Oxygen <=> Glycine + Formaldehyde + Hydrogen peroxide (R00610, EC 1.5.3.1). Catalysed by sarcosine oxidase: IJ21_03870, IJ21_05680.
4) Glycine <=> L-Serine. 5,10-Methylenetetrahydrofolate + Glycine + H2O <=> Tetrahydrofolate + L-Serine (R00945, EC 2.1.2.1). Catalysed by glycine hydroxymethyltransferase: IJ21_05810.
5) L-Serine => Pyruvate. L-Serine <=> Pyruvate + Ammonia (R00220, EC 4.3.1.17, 4.3.1.19). Catalysed by L-serine dehydratase: IJ21_02330, IJ21_02340; threonine dehydratase: IJ21_47440.

[Further reactions]
* Dihydrolipoylprotein => Lipoylprotein. Dihydrolipoylprotein + NAD+ <=> Lipoylprotein + NADH + H+ (R03815, EC 1.8.1.4). Catalysed by dihydrolipoyl dehydrogenase: IJ21_25810, IJ21_29910.
* Ectoine => 5-Hydroxyectoine. Ectoine + 2-Oxoglutarate + Oxygen <=> 5-Hydroxyectoine + Succinate + CO2 (R08050, EC 1.14.11.55). Catalysed by ectoine hydroxylase: IJ21_09520.
* Glycine <=> L-2-Amino-3-oxobutanoic acid. Acetyl-CoA + Glycine <=> CoA + L-2-Amino-3-oxobutanoic acid (R00371, EC 2.3.1.29). Catalysed by glycine C-acetyltransferase: IJ21_44990.
* L-Threonine => 2-Oxobutanoate. L-Threonine <=> 2-Oxobutanoate + Ammonia (R00996, EC 4.3.1.19). Catalysed by threonine dehydratase: IJ21_47440.
* L-Serine => Phosphatidylserine. CDP-diacylglycerol + L-Serine <=> CMP + Phosphatidylserine (R01800, EC 2.7.8.8). Catalysed by CDP-diacylglycerol---serine O-phosphatidyltransferase: IJ21_07180.
* L-Serine => L-Tryptophan. L-Serine + Indoleglycerol phosphate <=> L-Tryptophan + D-Glyceraldehyde 3-phosphate + H2O (R02722, EC 4.2.1.20). Catalysed by tryptophan synthase alpha chain: IJ21_10380, IJ21_23820; tryptophan synthase beta chain: IJ21_23810.
* D-Glycerate <=> Hydroxypyruvate. D-Glycerate + NAD+ <=> Hydroxypyruvate + NADH + H+ (R01388, EC 1.1.1.29, 1.1.1.81). Catalysed by glycerate dehydrogenase: IJ21_15900; glyoxylate/hydroxypyruvate/2-ketogluconate reductase: IJ21_45200.
* D-Glycerate <=> Hydroxypyruvate. D-Glycerate + NADP+ <=> Hydroxypyruvate + NADPH + H+ (R01392, EC 1.1.1.79, 1.1.1.81). Catalysed by glyoxylate/hydroxypyruvate/2-ketogluconate reductase: IJ21_45200.
* D-Glycerate => 2-Phospho-D-glycerate. D-Glycerate + ATP <=> 2-Phospho-D-glycerate + ADP (R08572, EC 2.7.1.165). Catalysed by glycerate 2-kinase: IJ21_13040, IJ21_17390.
* 2-Phospho-D-glycerate <=> 3-Phospho-D-glycerate (R01518, EC 5.4.2.11, 5.4.2.12). Catalysed by 2,3-bisphosphoglycerate-dependent phosphoglycerate mutase: IJ21_35530; 2,3-bisphosphoglycerate-independent phosphoglycerate mutase: IJ21_01580.

[Modules complete in this genome]
* Serine biosynthesis, glycerate-3P => serine (M00020)
* Ectoine biosynthesis, aspartate => ectoine (M00033)
* Threonine biosynthesis, aspartate => homoserine => threonine (M00018)
